Geraniol degradation in Lactobacillus gasseri
Subsystem of Lactobacillus gasseri strain 4M13 (Tjmoutinho/Lactobacillus), a genome-scale metabolic model of Lactobacillus gasseri. It holds 3 reactions and 1 gene.
The model file names no subsystems; reactions are grouped by the subsystem or pathway that their identifiers have in BiGG, VMH, KEGG or MetaCyc, so a group may be only a fragment of its pathway.

1. rxn07875, EC 1.2.1.-, 1.2.1.86
   H2O + NAD + Geranial <=> NADH + 2 H+ + Geranic acid  (cytosol)
   Genes: 1596__SBML_DOT6SBML_DOT__peg_._2065

2. rxn07876, EC 1.2.1.-
   H2O + NAD + (R)-(+)-Citronellal <=> NADH + 2 H+ + Citronellate  (cytosol)
   Genes: 1596__SBML_DOT6SBML_DOT__peg_._2065

3. rxn07885, EC 1.2.1.-
   H2O + NAD + (S)-(-)-Citronellal <=> NADH + 2 H+ + Citronellate  (cytosol)
   Genes: 1596__SBML_DOT6SBML_DOT__peg_._2065